De Novo Triacylglycerol Biosynthesis TG(10:0/a-13:0/i-15:0) (SMP0101469, PW102509)

Organism: Mus musculus
Category: Metabolite Pathway / Metabolic
Propagated by homology from SMP0031942

Reactions and transport:
1. NADH + Dihydroxyacetone phosphate + Hydrogen Ion => NAD + Glycerol 3-phosphate; catalysed by Glycerol-3-phosphate dehydrogenase [NAD(+)], cytoplasmic (Gpd1)
2. Decanoyl-CoA + Glycerol 3-phosphate => Coenzyme A + LPA(10:0/0:0); catalysed by Glycerol-3-phosphate acyltransferase 1, mitochondrial (Gpam)
3. Transport: LPA(10:0/0:0) [Mitochondrial Outer Membrane] => LPA(10:0/0:0) [Endoplasmic Reticulum Membrane]
4. Anteisotridecanoyl-CoA + LPA(10:0/0:0) => Coenzyme A + PA(10:0/a-13:0); catalysed by 1-acyl-sn-glycerol-3-phosphate acyltransferase beta (Agpat2)
5. PA(10:0/a-13:0) + Water => DG(10:0/a-13:0/0:0) + Phosphate; catalysed by Phosphatidate phosphatase LPIN1 (Lpin1)
6. Isopentadecanoyl-CoA + DG(10:0/a-13:0/0:0) => Coenzyme A + TG(10:0/a-13:0/i-15:0); catalysed by Diacylglycerol O-acyltransferase 1 (Dgat1)

Linked pathways:
Glycolysis via Dihydroxyacetone phosphate

Proteins:
Diacylglycerol O-acyltransferase 1 (Dgat1, Q9Z2A7); Glycerol-3-phosphate acyltransferase 1, mitochondrial (Gpam, Q61586); Phosphatidate phosphatase LPIN1 (Lpin1, Q91ZP3); 1-acyl-sn-glycerol-3-phosphate acyltransferase beta (Agpat2, Q8K3K7); Glycerol-3-phosphate dehydrogenase [NAD(+)], cytoplasmic (Gpd1, P13707)

Metabolites:
Anteisotridecanoyl-CoA; Coenzyme A; DG(10:0/a-13:0/0:0); Decanoyl-CoA; Dihydroxyacetone phosphate; Glycerol 3-phosphate; Hydrogen Ion; Isopentadecanoyl-CoA; LPA(10:0/0:0); NAD; NADH; PA(10:0/a-13:0); Phosphate; TG(10:0/a-13:0/i-15:0); Water

Summary:
A triglyceride (TG, triacylglycerol, TAG, or triacylglyceride) is an ester derived from glycerol and three fatty acids. Triglycerides are the main constituents of body fat in humans and other animals, as well as vegetable fat. They are also present in the blood to enable the bidirectional transference of adipose fat and blood glucose from the liver, and are a major component of human skin oils (Wikipedia). De novo biosynthesis of triglycerides is also known as the phosphatidic acid pathway, and it is mainly associated with the liver and adipose tissue. All membrane-localized enzymes are coloured dark green in the image. First, dihydroxyacetone phosphate (or glycerone phosphate) from glycolysis is used by the cytosolic enzyme glycerol-3-phosphate dehydrogenase [NAD(+)] to synthesize sn-glycerol 3-phosphate. Second, the mitochondrial outer membrane enzyme glycerol-3-phosphate acyltransferase esterifies an acyl-group to the sn-1 position of sn-glycerol 3-phosphate to form 1-acyl-sn-glycerol 3-phosphate (lysophosphatidic acid or LPA). The next three steps are localized to the endoplasmic reticulum membrane. The enzyme 1-acyl-sn-glycerol-3-phosphate acyltransferase converts LPA into phosphatidic acid (1,2-diacyl-sn-glycerol 3-phosphate) by esterifying an acyl-group to the sn-2 position of the glycerol backbone. Next, magnesium-dependent phosphatidate phosphatase catalyzes the conversion of phosphatidic acid into diacylglycerol. Last, the enzyme diacylglycerol O-acyltransferase synthesizes triacylglycerol from diacylglycerol and a fatty acyl-CoA.

References:
PMID 8944226, PMID 3027100, PMID 3755721, PMID 3015943, PMID 11792863, PMID 11138012, PMID 16141072